One subsystem of Eremothecium_SEED_model (BioSystemsUM/merlinv4_paper), a genome-scale metabolic model of an organism or community that the file does not name: 3 reactions and 5 genes.
The model file names no subsystems; reactions are grouped by the subsystem or pathway that their identifiers have in BiGG, VMH, KEGG or MetaCyc, so a group may be only a fragment of its pathway.

reaction | equation | compartment | EC | gene rule | PMID
carbonate hydro lyase carbon dioxide forming | H+ + H2CO3 <=> H2O + CO2 | cytosol_0 | 4.2.1.1 | maker_Scaffold_86-augustus-gene-0.109-mRNA-1 or maker_Scaffold_1694-augustus-gene-0.45-mRNA-1 or maker_Scaffold_246-snap-gene-0.100-mRNA-1 | -
ammonia NAD plus oxidoreductase | H2O + NAD + NH3 <=> NADH + 2 H+ + Hydroxylamine | cytosol_0 | 1.7.1.10, 1.7.99.1 | maker_Scaffold_559-augustus-gene-0.32-mRNA-1 | -
Ammonia:ferredoxin oxidoreductase | 2 H2O + NH3 + 6 Oxidizedferredoxin <=> 8 H+ + Nitrite + 6 Reducedferredoxin | cytosol_0 | 1.7.7.1 | maker_Scaffold_390-augustus-gene-0.118-mRNA-1 | -

Subsystem: Nitrogen metabolism